Path2Models BMID000000142251: Isoquinoline alkaloid biosynthesis
Organism: Bifidobacterium bifidum BGN4
2 reactions and 2 genes.
The model assigns no subsystems; reactions are grouped by the KEGG pathway of their KEGG reaction, so a group may be only a fragment of its pathway. Arrows are two-way because the pipeline did not curate directions.

reaction | equation | compartment | EC | gene rule | PMID
MNXR32524_i: L-tyrosine:2-oxoglutarate aminotransferase | 2-oxoglutarate + L-tyrosine zwitterion <-> 3-(4-hydroxyphenyl)pyruvate + L-glutamate | intracellular | 2.6.1.1, 2.6.1.5, 2.6.1.57, 2.6.1.9 | BBB_0274 or BBB_0506 | -
MNXR14134_i: L-Tyrosine:oxygen oxidoreductase (deaminating) | H(+) + H2O + dioxygen + L-tyrosine zwitterion <-> H(+) + NH4(+) + 3-(4-hydroxyphenyl)pyruvate + hydrogen peroxide | intracellular | 1.4.3.2 | BBB_0274 or BBB_0506 | -